One subsystem of Genome-scale model of Yarrowia lipolytica W29 (yhong075-sketch/iyali26_gem), a genome-scale metabolic model of Yarrowia lipolytica: 15 reactions and 14 genes.

1. L-tryptophan:oxygen 2,3-oxidoreductase (decyclizing), EC 1.13.11.52
   oxygen + L-tryptophan => N-formyl-L-kynurenine  (cytoplasm)
   Genes: YALI1_F33861g

2. N-formyl-L-kynurenine amidohydrolase, EC 3.5.1.9
   H2O + N-formyl-L-kynurenine => formate + L-kynurenine  (cytoplasm)
   Genes: YALI1_E34072g

3. kynureninase, EC 3.7.1.3
   H2O + L-kynurenine => L-alanine + anthranilate  (cytoplasm)
   Genes: COBRAProtein44

4. kynurenine aminotransferase
   pyruvate + L-kynurenine <=> L-alanine + kynurenic acid + H2O  (cytoplasm)
   Genes: YALI1_E34072g

5. spontaneous kynurenic acid to quinaldic acid
   kynurenic acid => quinaldic acid  (cytoplasm)

6. kynurenine 3-monooxygenase, EC 1.14.13.9
   H+_p+1 + NADPH + oxygen + L-kynurenine => H2O + NADP(+)_C21H28N7O17P3 + 3-hydroxy-L-kynurenine  (cytoplasm)
   Genes: COBRAProtein459

7. 3-hydroxy-L-kynurenine hydrolase, EC 3.7.1.3
   H2O + 3-hydroxy-L-kynurenine => 3-hydroxyanthranilate + L-alanine  (cytoplasm)
   Genes: COBRAProtein44

8. 3-hydroxyanthranilate 3,4-dioxygenase, EC 1.13.11.6
   oxygen + 3-hydroxyanthranilate => H+_p+1 + 2-amino-3-carboxymuconate-6-semialdehyde  (cytoplasm)
   Genes: COBRAProtein46

9. 3-(indol-3-yl)pyruvate carboxy-lyase [(2-indol-3-yl)acetaldehyde-forming], EC 4.1.1.43, 4.1.1.74
   H+_p+1 + Indolepyruvate => CO2 + Indole-3-acetaldehyde  (cytoplasm)

10. Indole-3-acetaldehyde:NAD+ oxidoreductase, EC 1.2.1.3, 1.2.1.5
   H2O + NAD + Indole-3-acetaldehyde => NADH + indole-3-acetate  (cytoplasm)
   Genes: YALI1_B02194g or YALI1_C04093g or COBRAProtein147 or YALI1_F31215g

11. tryptophan transaminase, EC 2.6.1.27, 2.6.1.57
   2-oxoglutarate + L-tryptophan => L-glutamate + indole-3-pyruvate + H+_p+1  (cytoplasm)
   Genes: YALI1_E24922g

12. tryptophanyl-tRNA synthetase, EC 6.1.1.2
   ATP + L-tryptophan + tRNA(Trp) => AMP + diphosphate + Trp-tRNA(Trp)  (cytoplasm)
   Genes: YALI1_B12010g

13. tryptophanyl-tRNA synthetase, EC 6.1.1.2
   ATP + L-tryptophan + tRNA(Trp), mitchondrial => AMP + diphosphate + Trp-tRNA(Trp)  (mitochondria)
   Genes: YALI1_C25598g

14. L-Tryptophan:2-oxoglutarate aminotransferase, EC 2.6.1.57
   2-oxoglutarate + L-tryptophan => L-glutamate + Indolepyruvate  (cytoplasm)
   Genes: YALI1_E24922g

15. Indole-3-acetamide amidohydrolase, EC 3.5.1.4
   H2O + (Indol-3-yl)acetamide => ammonium + indole-3-acetate  (cytoplasm)
   Genes: YALI1_E41276g or YALI1_F21875g

Subsystem: Tryptophan metabolism